Cardiolipin Biosynthesis CL(16:0/16:0/14:0/16:1(9Z)) (SMP0670189)

Organism: Escherichia coli (strain UTI89 / UPEC)
Category: Metabolite Pathway / Metabolic
Propagated by homology from SMP0641411

Description:
Phospholipids are membrane components in E. coli. The major phospholipids of E. coli are phosphatidylethanolamine, phosphatidylglycerol, and cardiolipin. All phospholipids contain sn-glycerol-3-phosphate esterified with fatty acids at the sn-1 and sn-2 positions. The reaction starts from a glycerone phosphate (dihydroxyacetone phosphate) produced in glycolysis. The glycerone phosphate is transformed into an sn-glycerol 3-phosphate (glycerol 3 phosphate) by NADPH-driven glycerol-3-phosphate dehydrogenase. sn-Glycerol 3-phosphate is transformed to a 1-acyl-sn-glycerol 3-phosphate (lysophosphatidic acid). This can be achieved by an sn-glycerol-3-phosphate acyltransferase that interacts either with a long-chain acyl-CoA or with an acyl-[acp]. The 1-acyl-sn-glycerol 3-phosphate is transformed into a 1,2-diacyl-sn-glycerol 3-phosphate (phosphatidic acid) through a 1-acylglycerol-3-phosphate O-acyltransferase. This compound is then converted into a CPD-diacylglycerol through a CTP phosphatidate cytididyltransferase. CPD-diacylglycerol can be transformed either into an L-1-phosphatidylserine or an L-1-phosphatidylglycerol-phosphate through a phosphatidylserine synthase or a phosphatidylglycerophosphate synthase, respectively. The L-1-phosphatidylserine transforms into L-1-phosphatidylethanolamine through a phosphatidylserine decarboxylase. On the other hand, L-1-phosphatidylglycerol-phosphate gets transformed into an L-1-phosphatidyl-glycerol through a phosphatidylglycerophosphatase. These 2 products combine to produce a cardiolipin and an ethanolamine. The L-1 phosphatidyl-glycerol can also interact with cardiolipin synthase resulting in a glycerol and a cardiolipin.

References:
PMID 16585510